Lactobacillus hordei DSM 19519 (Tjmoutinho/Lactobacillus): Thiamine metabolism
Organism: Liquorilactobacillus hordei DSM 19519
5 reactions and 4 genes.
The model file names no subsystems; reactions are grouped by the subsystem or pathway that their identifiers have in BiGG, VMH, KEGG or MetaCyc, so a group may be only a fragment of its pathway.

- ATP + Thiamin ⇌ AMP + TPP + H+ in the cytosol. ATP:thiamine diphosphotransferase (EC 2.7.6.2), encoded by 1423759_._3_._peg_._1747.
- ATP + H+ + Thiamine phosphate ⇌ ADP + TPP in the cytosol. ATP:thiamin-phosphate phosphotransferase (EC 2.7.4.16), encoded by 1423759_._3_._peg_._458.
- H2O + Thiamin → H+ + Toxopyrimidine + 4-Methyl-5--2-hydroxyethyl-thiazole in the cytosol. Thiamin hydrolase (EC 3.5.99.2), encoded by 1423759_._3_._peg_._796.
- ATP + Toxopyrimidine ⇌ ADP + H+ + 4-Amino-5-phosphomethyl-2-methylpyrimidine in the cytosol. ATP:4-amino-5-hydroxymethyl-2-methylpyrimidine 5-phosphotransferase (EC 2.7.1.49), encoded by 1423759_._3_._peg_._1601.
- ATP + H+ + 4-Amino-5-phosphomethyl-2-methylpyrimidine ⇌ ADP + 4-Amino-2-methyl-5-diphosphomethylpyrimidine in the cytosol. ATP:4-amino-2-methyl-5-phosphomethylpyrimidine phosphotransferase (EC 2.7.4.7), encoded by 1423759_._3_._peg_._1601.